A KEGG organism pathway
Organism: Sphingobium phenoxybenzoativorans (Prokaryotes > Bacteria > Alphaproteobacteria > Sphingobium)
Projected from a reference pathway through KEGG orthologs, so not all of it need apply to this organism.
Only part of this genome's gene assignments is listed here.

[Reaction sequence 1]
Step 1: Pyruvate => (S)-2-Acetolactate. (S)-2-Acetolactate + CO2 <=> 2 Pyruvate (R00226, EC 2.2.1.6). Catalysed by acetolactate synthase I/II/III large subunit: KFK14_05975, KFK14_06005, KFK14_08530; acetolactate synthase I/III small subunit: ilvN (KFK14_08520).
Step 2: (S)-2-Acetolactate <=> 3-Hydroxy-3-methyl-2-oxobutanoic acid (R05071, EC 1.1.1.86). Catalysed by ketol-acid reductoisomerase: ilvC (KFK14_08515).
Step 3: 3-Hydroxy-3-methyl-2-oxobutanoic acid => (R)-2,3-Dihydroxy-3-methylbutanoate. (R)-2,3-Dihydroxy-3-methylbutanoate + NADP+ <=> 3-Hydroxy-3-methyl-2-oxobutanoic acid + NADPH + H+ (R04440, EC 1.1.1.86). Catalysed by ketol-acid reductoisomerase: ilvC.
* Alternative to steps 2-3: (S)-2-Acetolactate => (R)-2,3-Dihydroxy-3-methylbutanoate. (R)-2,3-Dihydroxy-3-methylbutanoate + NADP+ <=> (S)-2-Acetolactate + NADPH + H+ (R04439, EC 1.1.1.86). Catalysed by ketol-acid reductoisomerase: ilvC.
Step 4: (R)-2,3-Dihydroxy-3-methylbutanoate => 3-Methyl-2-oxobutanoic acid. (R)-2,3-Dihydroxy-3-methylbutanoate <=> 3-Methyl-2-oxobutanoic acid + H2O (R04441, EC 4.2.1.9). Catalysed by dihydroxy-acid dehydratase: ilvD (KFK14_14500).
Step 5: 3-Methyl-2-oxobutanoic acid <=> L-Valine. L-Valine + 2-Oxoglutarate <=> 3-Methyl-2-oxobutanoic acid + L-Glutamate (R01214, EC 2.6.1.42). Catalysed by branched-chain amino acid aminotransferase: KFK14_04325.
Step 6: New starting compound: 2-Oxobutanoate => (S)-2-Aceto-2-hydroxybutanoate. Pyruvate + 2-Oxobutanoate <=> (S)-2-Aceto-2-hydroxybutanoate + CO2 (R08648, EC 2.2.1.6). Catalysed by acetolactate synthase I/II/III large subunit: KFK14_05975, KFK14_06005, KFK14_08530; acetolactate synthase I/III small subunit: ilvN.
Step 7: (S)-2-Aceto-2-hydroxybutanoate <=> (R)-3-Hydroxy-3-methyl-2-oxopentanoate (R05069, EC 1.1.1.86). Catalysed by ketol-acid reductoisomerase: ilvC.
Step 8: (R)-3-Hydroxy-3-methyl-2-oxopentanoate => (R)-2,3-Dihydroxy-3-methylpentanoate. (R)-2,3-Dihydroxy-3-methylpentanoate + NADP+ <=> (R)-3-Hydroxy-3-methyl-2-oxopentanoate + NADPH + H+ (R05068, EC 1.1.1.86). Catalysed by ketol-acid reductoisomerase: ilvC.
Step 9: (R)-2,3-Dihydroxy-3-methylpentanoate => (S)-3-Methyl-2-oxopentanoic acid. (R)-2,3-Dihydroxy-3-methylpentanoate <=> (S)-3-Methyl-2-oxopentanoic acid + H2O (R05070, EC 4.2.1.9). Catalysed by dihydroxy-acid dehydratase: ilvD.
Step 10: (S)-3-Methyl-2-oxopentanoic acid <=> L-Isoleucine. L-Isoleucine + 2-Oxoglutarate <=> (S)-3-Methyl-2-oxopentanoic acid + L-Glutamate (R02199, EC 2.6.1.42). Catalysed by branched-chain amino acid aminotransferase: KFK14_04325.

[Reaction sequence 2]
Step 1: Oxaloacetate + Acetyl-CoA => Citrate. Citrate + CoA <=> Acetyl-CoA + H2O + Oxaloacetate (R00351, EC 2.3.3.1). Catalysed by citrate synthase: KFK14_00515, KFK14_12420.
Step 2: Citrate => Isocitrate. Citrate <=> cis-Aconitate + H2O (R01325, EC 4.2.1.3). Catalysed by aconitate hydratase 2 / 2-methylisocitrate dehydratase: KFK14_17525; aconitate hydratase A / 2-methylisocitrate dehydratase: acnA (KFK14_18755). Then: Isocitrate <=> cis-Aconitate + H2O (R01900, EC 4.2.1.3). Catalysed by aconitate hydratase 2 / 2-methylisocitrate dehydratase: KFK14_17525; aconitate hydratase A / 2-methylisocitrate dehydratase: acnA. Alternatively: Citrate <=> Isocitrate (R01324, EC 4.2.1.3). Catalysed by aconitate hydratase 2 / 2-methylisocitrate dehydratase: KFK14_17525; aconitate hydratase A / 2-methylisocitrate dehydratase: acnA.
Step 3: Isocitrate => 2-Oxoglutarate. Isocitrate + NADP+ <=> Oxalosuccinate + NADPH + H+ (R01899, EC 1.1.1.42). Catalysed by isocitrate dehydrogenase: KFK14_13595. Then: Oxalosuccinate <=> 2-Oxoglutarate + CO2 (R00268, EC 1.1.1.42). Catalysed by isocitrate dehydrogenase: KFK14_13595. Alternatively: Isocitrate + NADP+ <=> 2-Oxoglutarate + CO2 + NADPH + H+ (R00267, EC 1.1.1.42). Catalysed by isocitrate dehydrogenase: KFK14_13595.

[Reaction sequence 3]
Step 1: L-Glutamate => N-Acetyl-L-glutamate. Acetyl-CoA + L-Glutamate <=> CoA + N-Acetyl-L-glutamate (R00259, EC 2.3.1.1). Catalysed by glutamate N-acetyltransferase / amino-acid N-acetyltransferase: argJ (KFK14_11700).
Step 2: N-Acetyl-L-glutamate => N-Acetyl-L-glutamate 5-phosphate. ATP + N-Acetyl-L-glutamate <=> ADP + N-Acetyl-L-glutamate 5-phosphate (R02649, EC 2.7.2.8). Catalysed by acetylglutamate kinase: argB (KFK14_19835).
Step 3: N-Acetyl-L-glutamate 5-phosphate => N-Acetyl-L-glutamate 5-semialdehyde. N-Acetyl-L-glutamate 5-semialdehyde + Orthophosphate + NADP+ <=> N-Acetyl-L-glutamate 5-phosphate + NADPH + H+ (R03443, EC 1.2.1.38). Catalysed by N-acetyl-gamma-glutamyl-phosphate reductase: argC (KFK14_02280).
Step 4: N-Acetyl-L-glutamate 5-semialdehyde => N-Acetylornithine. N-Acetylornithine + 2-Oxoglutarate <=> N-Acetyl-L-glutamate 5-semialdehyde + L-Glutamate (R02283, EC 2.6.1.11). Catalysed by acetylornithine/N-succinyldiaminopimelate aminotransferase: KFK14_22630.
Step 5: N-Acetylornithine => L-Ornithine. N-Acetylornithine + H2O <=> Acetate + L-Ornithine (R00669, EC 3.5.1.16). Catalysed by acetylornithine deacetylase: argE (KFK14_02330), KFK14_04935. Alternatively: N-Acetylornithine + L-Glutamate <=> L-Ornithine + N-Acetyl-L-glutamate (R02282, EC 2.3.1.35). Catalysed by glutamate N-acetyltransferase / amino-acid N-acetyltransferase: argJ.

[Reaction sequence 4]
Step 1: 3-Methyl-2-oxobutanoic acid + Acetyl-CoA => alpha-Isopropylmalate. alpha-Isopropylmalate + CoA <=> Acetyl-CoA + 3-Methyl-2-oxobutanoic acid + H2O (R01213, EC 2.3.3.13). Catalysed by 2-isopropylmalate synthase: leuA (KFK14_08505).
Step 2: alpha-Isopropylmalate => (2R,3S)-3-Isopropylmalate. alpha-Isopropylmalate <=> 2-Isopropylmaleate + H2O (R03968, EC 4.2.1.33). Catalysed by 3-isopropylmalate/(R)-2-methylmalate dehydratase large subunit: KFK14_04610, KFK14_05010, leuC (KFK14_20030); 3-isopropylmalate/(R)-2-methylmalate dehydratase small subunit: leuD (KFK14_04615), leuD (KFK14_05005), leuD (KFK14_20025). Then: (2R,3S)-3-Isopropylmalate <=> 2-Isopropylmaleate + H2O (R04001, EC 4.2.1.33). Catalysed by 3-isopropylmalate/(R)-2-methylmalate dehydratase large subunit: KFK14_04610, KFK14_05010, leuC; 3-isopropylmalate/(R)-2-methylmalate dehydratase small subunit: leuD.
Step 3: (2R,3S)-3-Isopropylmalate => 4-Methyl-2-oxopentanoate. (2R,3S)-3-Isopropylmalate + NAD+ <=> (2S)-2-Isopropyl-3-oxosuccinate + NADH + H+ (R04426, EC 1.1.1.85). Catalysed by 3-isopropylmalate dehydrogenase: leuB (KFK14_11890). Then: 4-Methyl-2-oxopentanoate + CO2 <=> (2S)-2-Isopropyl-3-oxosuccinate (R01652). Non-enzymatic.

[Reaction sequence 5]
Step 1: L-Aspartate => 4-Phospho-L-aspartate. ATP + L-Aspartate <=> ADP + 4-Phospho-L-aspartate (R00480, EC 2.7.2.4). Catalysed by aspartate kinase: KFK14_00905, KFK14_03115.
Step 2: 4-Phospho-L-aspartate => L-Aspartate 4-semialdehyde. L-Aspartate 4-semialdehyde + Orthophosphate + NADP+ <=> 4-Phospho-L-aspartate + NADPH + H+ (R02291, EC 1.2.1.11). Catalysed by aspartate-semialdehyde dehydrogenase: KFK14_11595.
Step 3: L-Aspartate 4-semialdehyde => L-2,4-Diaminobutanoate. L-Glutamate + L-Aspartate 4-semialdehyde <=> 2-Oxoglutarate + L-2,4-Diaminobutanoate (R06977, EC 2.6.1.76). Catalysed by diaminobutyrate-2-oxoglutarate transaminase: ectB (KFK14_00890).
Step 4: L-2,4-Diaminobutanoate => N(gamma)-Acetyldiaminobutyrate. L-2,4-Diaminobutanoate + Acetyl-CoA <=> N(gamma)-Acetyldiaminobutyrate + CoA (R06978, EC 2.3.1.178). Catalysed by L-2,4-diaminobutyric acid acetyltransferase: ectA (KFK14_00885).
Step 5: N(gamma)-Acetyldiaminobutyrate => Ectoine. N(gamma)-Acetyldiaminobutyrate <=> H2O + Ectoine (R06979, EC 4.2.1.108). Catalysed by L-ectoine synthase: KFK14_00895.

[Reaction sequence 6 (genes listed for only part of it)]
Step 1: Pyruvate => (R)-2-Methylmalate. Reaction R07399.
Step 2: (R)-2-Methylmalate => 2-Methylmaleate. (R)-2-Methylmalate <=> 2-Methylmaleate + H2O (R03896, EC 4.2.1.35). Catalysed by 3-isopropylmalate/(R)-2-methylmalate dehydratase large subunit: KFK14_04610, KFK14_05010, leuC; 3-isopropylmalate/(R)-2-methylmalate dehydratase small subunit: leuD.
Step 3: 2-Methylmaleate => D-erythro-3-Methylmalate. 2-Methylmaleate + H2O <=> D-erythro-3-Methylmalate (R03898, EC 4.2.1.35). Catalysed by 3-isopropylmalate/(R)-2-methylmalate dehydratase large subunit: KFK14_04610, KFK14_05010, leuC; 3-isopropylmalate/(R)-2-methylmalate dehydratase small subunit: leuD.
Step 4: D-erythro-3-Methylmalate => 2-Oxobutanoate. 2-Oxobutanoate + CO2 + NADH + H+ <=> D-erythro-3-Methylmalate + NAD+ (R00994, EC 1.1.1.85). Catalysed by 3-isopropylmalate dehydrogenase: leuB.

[Further reactions]
* Links 2-Oxoglutarate + L-Phenylalanine and L-Glutamate + Phenylpyruvate. L-Phenylalanine + 2-Oxoglutarate <=> Phenylpyruvate + L-Glutamate (R00694, EC 2.6.1.1). Catalysed by aspartate aminotransferase: KFK14_23590.
* Links 2-Oxoglutarate + L-Tyrosine and L-Glutamate + 3-(4-Hydroxyphenyl)pyruvate. L-Tyrosine + 2-Oxoglutarate <=> 3-(4-Hydroxyphenyl)pyruvate + L-Glutamate (R00734, EC 2.6.1.1). Catalysed by aspartate aminotransferase: KFK14_23590.
* 2-Oxoglutarate => Succinyl-CoA. 2 Reduced ferredoxin + Succinyl-CoA + CO2 + 2 H+ <=> 2 Oxidized ferredoxin + 2-Oxoglutarate + CoA (R01197, EC 1.2.7.11, 1.2.7.3). Catalysed by 2-oxoglutarate/2-oxoacid ferredoxin oxidoreductase subunit alpha: KFK14_08405; 2-oxoglutarate/2-oxoacid ferredoxin oxidoreductase subunit beta: KFK14_08410.
* 2-Oxoglutarate => Succinyl-CoA. 2-Oxoglutarate + CoA + NAD+ <=> Succinyl-CoA + CO2 + NADH + H+ (R08549, EC 1.2.1.105). Catalysed by 2-oxoglutarate dehydrogenase E1 component: KFK14_01855; dihydrolipoyl dehydrogenase: lpdA (KFK14_01865), lpdA (KFK14_07190), lpdA (KFK14_12240); 2-oxoglutarate dehydrogenase E2 component (dihydrolipoamide succinyltransferase): odhB (KFK14_01860).
* 2-Oxoadipate => Glutaryl-CoA. 2-Oxoadipate + CoA + NAD+ <=> Glutaryl-CoA + CO2 + NADH + H+ (R01933, EC 1.2.1.-). Catalysed by dihydrolipoyl dehydrogenase: lpdA; 2-oxoglutarate dehydrogenase E2 component (dihydrolipoamide succinyltransferase): odhB.
* Pyruvate => Acetyl-CoA. Pyruvate + CoA + NAD+ <=> Acetyl-CoA + CO2 + NADH + H+ (R00209, EC 1.2.1.104). Catalysed by pyruvate dehydrogenase E1 component subunit alpha: pdhA (KFK14_10605); pyruvate dehydrogenase E1 component subunit beta: KFK14_10610; pyruvate dehydrogenase E1 component: KFK14_07200, KFK14_16550, KFK14_21855; dihydrolipoyl dehydrogenase: lpdA; pyruvate dehydrogenase E2 component (dihydrolipoyllysine-residue acetyltransferase): KFK14_07195, KFK14_08220, KFK14_08900, KFK14_12250, KFK14_16555, KFK14_21850.
* Pyruvate => Acetyl-CoA. 2 Reduced ferredoxin + Acetyl-CoA + CO2 + 2 H+ <=> 2 Oxidized ferredoxin + Pyruvate + CoA (R01196, EC 1.2.7.11). Catalysed by 2-oxoglutarate/2-oxoacid ferredoxin oxidoreductase subunit alpha: KFK14_08405; 2-oxoglutarate/2-oxoacid ferredoxin oxidoreductase subunit beta: KFK14_08410.
* 3-Methyl-2-oxobutanoic acid => 2-Methylpropanoyl-CoA. 3-Methyl-2-oxobutanoic acid + CoA + NAD+ <=> 2-Methylpropanoyl-CoA + CO2 + NADH + H+ (R01210, EC 1.2.1.25). Catalysed by 2-oxoisovalerate dehydrogenase E1 component subunit alpha: KFK14_12670; 2-oxoisovalerate dehydrogenase E1 component subunit beta: KFK14_12665; dihydrolipoyl dehydrogenase: lpdA; 2-oxoisovalerate dehydrogenase E2 component (dihydrolipoyl transacylase): KFK14_12660.
* 2-Oxobutanoate <=> (S)-2-Aminobutanoate. (S)-2-Aminobutanoate + 2-Oxoglutarate <=> 2-Oxobutanoate + L-Glutamate (R10991, EC 2.6.1.42). Catalysed by branched-chain amino acid aminotransferase: KFK14_04325.
* (S)-3-Methyl-2-oxopentanoic acid => (S)-2-Methylbutanoyl-CoA. (S)-3-Methyl-2-oxopentanoic acid + CoA + NAD+ <=> (S)-2-Methylbutanoyl-CoA + CO2 + NADH + H+ (R03171, EC 1.2.1.25). Catalysed by 2-oxoisovalerate dehydrogenase E1 component subunit alpha: KFK14_12670; 2-oxoisovalerate dehydrogenase E1 component subunit beta: KFK14_12665; dihydrolipoyl dehydrogenase: lpdA; 2-oxoisovalerate dehydrogenase E2 component (dihydrolipoyl transacylase): KFK14_12660.
* Oxaloacetate <=> L-Aspartate. L-Aspartate + 2-Oxoglutarate <=> Oxaloacetate + L-Glutamate (R00355, EC 2.6.1.1). Catalysed by aspartate aminotransferase: KFK14_23590.
* alpha-Isopropylmalate => (2R,3S)-3-Isopropylmalate. (2R,3S)-3-Isopropylmalate <=> alpha-Isopropylmalate (R10170, EC 4.2.1.33). Catalysed by 3-isopropylmalate/(R)-2-methylmalate dehydratase large subunit: KFK14_04610, KFK14_05010, leuC; 3-isopropylmalate/(R)-2-methylmalate dehydratase small subunit: leuD.
* (2R,3S)-3-Isopropylmalate => 4-Methyl-2-oxopentanoate. (2R,3S)-3-Isopropylmalate + NAD+ <=> 4-Methyl-2-oxopentanoate + CO2 + NADH + H+ (R10052, EC 1.1.1.85). Catalysed by 3-isopropylmalate dehydrogenase: leuB.
* 4-Methyl-2-oxopentanoate <=> L-Leucine. L-Leucine + 2-Oxoglutarate <=> 4-Methyl-2-oxopentanoate + L-Glutamate (R01090, EC 2.6.1.42). Catalysed by branched-chain amino acid aminotransferase: KFK14_04325.
* 4-Methyl-2-oxopentanoate => 3-Methylbutanoyl-CoA. 4-Methyl-2-oxopentanoate + CoA + NAD+ <=> 3-Methylbutanoyl-CoA + CO2 + NADH + H+ (R01651, EC 1.2.1.25). Catalysed by 2-oxoisovalerate dehydrogenase E1 component subunit alpha: KFK14_12670; 2-oxoisovalerate dehydrogenase E1 component subunit beta: KFK14_12665; dihydrolipoyl dehydrogenase: lpdA; 2-oxoisovalerate dehydrogenase E2 component (dihydrolipoyl transacylase): KFK14_12660.
* 2-(2'-Methylthio)ethylmalic acid <=> 3-(2'-Methylthio)ethylmalic acid (R08620, EC 4.2.1.170). Catalysed by 3-isopropylmalate/(R)-2-methylmalate dehydratase large subunit: KFK14_04610, KFK14_05010, leuC.
* Links 2-Oxo-5-methylthiopentanoic acid and Homomethionine. 2-Oxo-5-methylthiopentanoic acid + L-Amino acid <=> Homomethionine + 2-Oxo acid (R08622, EC 2.6.1.-). Catalysed by branched-chain amino acid aminotransferase: KFK14_04325.
* 2-(3'-Methylthio)propylmalic acid <=> 3-(3'-Methylthio)propylmalic acid (R08624, EC 4.2.1.170). Catalysed by 3-isopropylmalate/(R)-2-methylmalate dehydratase large subunit: KFK14_04610, KFK14_05010, leuC.
* Links 2-Oxo-6-methylthiohexanoic acid and Dihomomethionine. 2-Oxo-6-methylthiohexanoic acid + L-Amino acid <=> Dihomomethionine + 2-Oxo acid (R08626, EC 2.6.1.-). Catalysed by branched-chain amino acid aminotransferase: KFK14_04325.
* 2-(4'-Methylthio)butylmalic acid <=> 3-(4'-Methylthio)butylmalic acid (R08628, EC 4.2.1.170). Catalysed by 3-isopropylmalate/(R)-2-methylmalate dehydratase large subunit: KFK14_04610, KFK14_05010, leuC.
* 2-(5'-Methylthio)pentylmalic acid <=> 3-(5'-Methylthio)pentylmalic acid (R08634, EC 4.2.1.170). Catalysed by 3-isopropylmalate/(R)-2-methylmalate dehydratase large subunit: KFK14_04610, KFK14_05010, leuC.
* 2-(6'-Methylthio)hexylmalic acid <=> 3-(6'-Methylthio)hexylmalic acid (R08641, EC 4.2.1.170). Catalysed by 3-isopropylmalate/(R)-2-methylmalate dehydratase large subunit: KFK14_04610, KFK14_05010, leuC.
* 2-(7'-Methylthio)heptylmalic acid <=> 3-(7'-Methylthio)heptylmalic acid (R08645, EC 4.2.1.170). Catalysed by 3-isopropylmalate/(R)-2-methylmalate dehydratase large subunit: KFK14_04610, KFK14_05010, leuC.

The pathway described above: 2-Oxocarboxylic acid metabolism - Sphingobium phenoxybenzoativorans
KEGG pathway spph01210
Class: Pathway map

2-Oxocarboxylic acids, also called 2-oxo acids and alpha-keto acids, are the most elementary set of metabolites that includes pyruvate (2-oxopropanoate), 2-oxobutanoate, oxaloacetate (2-oxosuccinate) and 2-oxoglutarate. This diagram illustrates the architecture of chain extension and modification reaction modules for 2-oxocarboxylic acids. The chain extension module RM001 is a tricarboxylic pathway where acetyl-CoA derived carbon is used to extend the chain length by one. The chain modification modules RM002 (including RM032) and RM033, together with a reductive amination step (RC00006 or RC00036), generate basic and branched-chain amino acids, respectively. The modification module RM030 is used in the biosynthesis of glucosinolates, a class of plant secondary metabolites, for conversion to oxime followed by addition of thio-glucose moiety. Furthermore, the chain extension from 2-oxoadipate to 2-oxosuberate is followed by coenzyme B biosynthesis in methonogenic archaea.

[Modules complete in this genome]
* Valine/isoleucine biosynthesis, pyruvate => valine / 2-oxobutanoate => isoleucine (M00019)
* Ornithine biosynthesis, glutamate => ornithine (M00028)
* Ectoine biosynthesis, aspartate => ectoine (M00033)
* Citrate cycle, first carbon oxidation, oxaloacetate => 2-oxoglutarate (M00010)
* Citrate cycle, second carbon oxidation, 2-oxoglutarate => oxaloacetate (M00011)
* Leucine biosynthesis, 2-oxoisovalerate => 2-oxoisocaproate (M00432)
* Pyruvate oxidation, pyruvate => acetyl-CoA (M00307)

[Related pathways]
* Citrate cycle (TCA cycle); Arginine biosynthesis; Alanine, aspartate and glutamate metabolism; Glycine, serine and threonine metabolism; Cysteine and methionine metabolism; Valine, leucine and isoleucine biosynthesis; Lysine biosynthesis; Lysine degradation; Pyruvate metabolism; Propanoate metabolism; Methane metabolism
